One subsystem of 1899017.0 (lanl/friendlyNets), a genome-scale metabolic model of Candidatus Melainabacteria bacterium MEL.A1: 6 reactions and 4 genes.
The model file names no subsystems; reactions are grouped by the subsystem or pathway that their identifiers have in BiGG, VMH, KEGG or MetaCyc, so a group may be only a fragment of its pathway.

1. ATP:alpha-D-glucose-1-phosphate adenylyltransferase, EC 2.7.7.27
   ATP + Glucose-1-phosphate → ADPglucose + PPi  (cytosol)
   Genes: AOR37842.1

2. Maltose:phosphate 1-beta-D-glucosyltransferase, EC 2.4.1.8
   Phosphate + Maltose ⇌ beta-D-Glucose 1-phosphate + D-Glucose  (cytosol)
   Genes: AOR37860.1

3. Amylomaltase (maltotetraose), EC 2.4.1.25, 2.4.1.8, 3.2.1.20
   Maltose + Maltotetraose ⇌ D-Glucose + Maltopentaose  (cytosol)
   Genes: AOR38234.1

4. Amylomaltase (maltopentaose), EC 2.4.1.25, 2.4.1.8, 3.2.1.20
   Maltose + Maltopentaose ⇌ Maltohexaose + D-Glucose  (cytosol)
   Genes: AOR38234.1

5. Amylomaltase (maltotriose), EC 2.4.1.25, 2.4.1.8, 3.2.1.20
   Amylotriose + Maltose ⇌ D-Glucose + Maltotetraose  (cytosol)
   Genes: AOR38234.1

6. beta-D-Glucose 1-phosphate 1,6-phosphomutase, EC 5.4.2.6
   beta-D-Glucose 1-phosphate ⇌ beta-D-Glucose 6-phosphate  (cytosol)
   Genes: AOR37791.1

Subsystem: Starch and sucrose metabolism